Pathway: Styrene degradation - Stenotrophomonas sp. WZN-1
KEGG pathway sten00643
Organism: Stenotrophomonas sp. WZN-1 (Prokaryotes > Bacteria > other Gammaproteobacteria > Stenotrophomonas)
Projected from a reference pathway through KEGG orthologs, so not all of it need apply to this organism.
Class: Metabolism > Xenobiotics biodegradation and metabolism

Reactions:
* Homogentisate => 4-Maleylacetoacetate. Homogentisate + Oxygen <=> 4-Maleylacetoacetate (R02519, EC 1.13.11.5). Catalysed by homogentisate 1,2-dioxygenase: CCR98_19240.
* 4-Maleylacetoacetate <=> 4-Fumarylacetoacetate (R03181, EC 5.2.1.2). Catalysed by maleylacetoacetate isomerase: maiA (CCR98_02740).
* 4-Fumarylacetoacetate => Fumarate + Acetoacetate. Acetoacetate + Fumarate <=> 4-Fumarylacetoacetate + H2O (R01364, EC 3.7.1.2). Catalysed by fumarylacetoacetate (FAA) hydrolase: CCR98_02735.
* Acrylamide => Acrylic acid. Acrylic acid + Ammonia <=> Acrylamide + H2O (R05551, EC 3.5.1.4). Catalysed by amidase: CCR98_04250.
* 2-Phenylacetamide => Phenylacetic acid. 2-Phenylacetamide + H2O <=> Phenylacetic acid + Ammonia (R02540, EC 3.5.1.4). Catalysed by amidase: CCR98_04250.
